ubiquinol-8 biosynthesis (prokaryotic) in an organism or community that the file does not name
Subsystem of bin1 (pavan-kumar-s/community_modelling), a genome-scale metabolic model of an organism or community that the file does not name. It holds 12 reactions and 4 genes.

1. rxn03391, EC 2.1.1.201
   S-Adenosyl-L-methionine + 2-Hexaprenyl-6-methoxy-1,4-benzoquinone => H+ + S-Adenosyl-homocysteine + 2-Hexaprenyl-3-methyl-6-methoxy-1,4-benzoquinone  (cytosol)
   Genes: NODE_32_71891_72643 or NODE_43_16214_15462

2. S-adenosyl-L-methionine:3-(all-trans-octaprenyl)benzene-1,2-diol 2-O-methyltransferase, EC 2.1.1.222
   S-Adenosyl-L-methionine + 2-Octaprenyl-6-hydroxyphenol <=> H+ + S-Adenosyl-homocysteine + 2-Octaprenyl-6-methoxyphenol  (cytosol)
   Genes: NODE_1_117934_117218

3. S-adenosyl-L-methionine:2-nonaprenyl-3-methyl-5-hydroxy-6-methoxy-1,4-benzoquinone 3-O-methyltransferase, EC 2.1.1.64
   S-Adenosyl-L-methionine + 3-Demethylubiquinone-9 <=> S-Adenosyl-homocysteine + Ubiquinone-9  (cytosol)
   Genes: NODE_1_117934_117218

4. 5-demethylubiquinone-8 methyltransferase, EC 2.1.1.64
   S-Adenosyl-L-methionine + 2-Octaprenyl-3-methyl-5-hydroxy-6-methoxy-1,4-benzoquinol <=> H+ + S-Adenosyl-homocysteine + Ubiquinol-8  (cytosol)
   Genes: NODE_1_117934_117218

5. 3-demethylubiquinone-9 3-o-methyltransferase, EC 2.1.1.64
   S-Adenosyl-L-methionine + 2-Octaprenyl-3-methyl-5-hydroxy-6-methoxy-1,4-benzoquinone <=> H+ + S-Adenosyl-homocysteine + Ubiquinone-8  (cytosol)
   Genes: NODE_1_117934_117218

6. S-adenosyl-L-methionine:3-polyprenylcatechol 1-O-methyltransferase, EC 2.1.1.222
   S-Adenosyl-L-methionine + 3-Polyprenylcatechol <=> H+ + S-Adenosyl-homocysteine + 2-Polyprenyl-6-methoxyphenol  (cytosol)
   Genes: NODE_1_117934_117218

7. R08781, EC 2.1.1.64
   S-Adenosyl-L-methionine + 2-Polyprenyl-3-methyl-5-hydroxy-6-methoxy-1,4-benzoquinone <=> H+ + S-Adenosyl-homocysteine + Q  (cytosol)
   Genes: NODE_1_117934_117218

8. rxn03397_c0, EC 2.1.1.201
   S-Adenosyl-L-methionine + 2-Octaprenyl-6-methoxy-1,4-benzoquinone => H+ + S-Adenosyl-homocysteine + 2-Octaprenyl-3-methyl-6-methoxy-1,4-benzoquinone  (cytosol)
   Genes: NODE_32_71891_72643 or NODE_43_16214_15462

9. rxn03894, EC 2.5.1.39
   4-Hydroxybenzoate + all-trans-Hexaprenyl diphosphate => PPi + H+ + 3-Hexaprenyl-4-hydroxybenzoate  (cytosol)
   Genes: NODE_7_38579_39442

10. solanesyl-diphosphate:4-hydroxybenzoate nonaprenyltransferase, EC 2.5.1.39
   4-Hydroxybenzoate + Solanesyl diphosphate => PPi + H+ + Nonaprenyl-4-hydroxybenzoate  (cytosol)
   Genes: NODE_7_38579_39442

11. 2-Octaprenyl-6-methoxy-benzoquinol methylase, EC 2.1.1.201
   S-Adenosyl-L-methionine + 2-Octaprenyl-6-methoxy-1,4-benzoquinol => H+ + S-Adenosyl-homocysteine + 2-Octaprenyl3-methyl-6-methoxy- 1,4-benzoquinol  (cytosol)
   Genes: NODE_32_71891_72643 or NODE_43_16214_15462

12. R08774, EC 2.1.1.201
   S-Adenosyl-L-methionine + 2-Polyprenyl-6-methoxy-1,4-benzoquinone => H+ + S-Adenosyl-homocysteine + 2-Polyprenyl-3-methyl-6-methoxy-1,4-benzoquinone  (cytosol)
   Genes: NODE_32_71891_72643 or NODE_43_16214_15462

Genes: NODE_32_71891_72643, NODE_43_16214_15462, NODE_1_117934_117218, NODE_7_38579_39442